AGORA2 Streptococcus agalactiae BSU96: Pentose and glucuronate interconversions
Organism: Streptococcus agalactiae BSU96
20 reactions and 25 genes.

- D-Arabinonate <-> 2-Dehydro-3-deoxy-D-xylonate + H2O in the cytosol. D-Arabinonate hydro-lyase, encoded by WP_001270884.1.
- L-arabinitol + NADP+ <-> L-arabinose + H+ + NADPH in the cytosol. L-arabinitol:NADP oxidoreductase (EC 1.1.1.21), encoded by SAG0105_RS116750.
- L-arabinose <-> L-Ribulose in the cytosol. L-arabinose isomerase (EC 5.3.1.4), encoded by WP_001294265.1 or SAG0105_RS114240 or SAG0105_RS114075.
- 2-Deoxy-D-gluconate + NAD+ <-> 3-Dehydro-2-deoxy-D-gluconate + H+ + NADH in the cytosol. 2-deoxy-D-gluconate 3-dehydrogenase, encoded by SAG0105_RS118775.
- phosphate + GDP-L-galactose <-> D-galactopyranose 1-phosphate + GDP + H+ in the cytosol. GDP-L-galactose phosphorylase, encoded by QOR44_RS06580 [WP_001238954.1].
- D-gluconate + NAD+ <-> 5-Dehydro-D-gluconate + H+ + NADH in the cytosol. D-Gluconate:NAD+ 5-oxidoreductase, encoded by dhuD [WP_000139173.1].
- gamma-D-Galactonolactone + H2O <-> D-Galactonate + H+ in the cytosol. D-Galactono-1,4-lactone hydroxyacylhydrolase, encoded by WP_000240199.1.
- ATP + D-Galacturonate <-> ADP + D-Galacturonate 1-phosphate in the cytosol. ATP:D-galacturonate 1-phosphotransferase, encoded by WP_001227819.1.
- D-glucuronate <-> D-Fructuronate in the cytosol. glucuronate isomerase (D-glucuronate) (EC 5.3.1.12), encoded by SAG0105_RS115330 or WP_000885295.1.
- D-Mannonate + NAD+ <-> D-Fructuronate + H+ + NADH in the cytosol. Mannonate oxidoreductase (EC 1.1.1.57), encoded by SAG0105_RS115320.
- D-Galacturonate <-> D-Tagaturonate in the cytosol. glucuronate isomerase (D-galacturonate) (EC 5.3.1.12), encoded by WP_000885295.1 or SAG0105_RS115330.
- D-Mannonate -> 2-Dehydro-3-deoxy-D-gluconate + H2O in the cytosol. D-mannonate hydrolyase (EC 4.2.1.8), encoded by WP_000426045.1 or SAG0105_RS115325.
- 2-Dehydro-3-deoxy-D-gluconate + ATP -> 2-Dehydro-3-deoxy-D-gluconate 6-phosphate + ADP + H+ in the cytosol. 2-dehydro-3-deoxygluconokinase (EC 2.7.1.178, 2.7.1.45), encoded by (SAG0105_RS115350 or SAG0105_RS118785) or SAG0105_RS120165.
- 2-Dehydro-3-deoxy-D-gluconate + NAD+ <-> 2,5-Diketo-3-deoxy-D-gluconate + H+ + NADH in the cytosol. 2-deoxy-D-gluconate 3-dehydrogenase, encoded by SAG0105_RS118775.
- L-Ribulose 5-phosphate <-> L-Xylulose 5-phosphate in the cytosol. L-ribulose-5-phosphate 3-epimerase (EC 5.1.3.22, 5.-.-.-), encoded by 1154830.3.1394_38.peg.
- L-Ribulose 5-phosphate <-> D-xylulose 5-phosphate(2-) in the cytosol. L-ribulose-phosphate 4-epimerase (EC 5.1.3.4), encoded by SAG0105_RS118355 or QOR44_RS08815 [WP_001129980.1].
- L-Xylulose 1-phosphate -> Dihydroxyacetone phosphate + glycolaldehyde in the cytosol. Rhamnulose-1-phosphate aldolase (xylulose-1-phosphate) (EC 4.1.2.19), encoded by SAG0105_RS118300.
- Undecaprenyl phosphate + UDP-D-galactose(2-) <-> alpha-D-Galactosyl-diphosphoundecaprenol + UMP in the cytosol. UDP galactose:undecaprenyl-phosphate galactose phosphotransferase, encoded by SAG0105_RS112950.
- UDPglucose <-> H2O + UDP-4-dehydro-6-deoxy-D-glucose in the cytosol. UDP-glucose 4,6-hydro-lyase (UDP-4-dehydro-6-deoxy-D-glucose-forming), encoded by WP_000426045.1 or SAG0105_RS115325.
- aldehydo-D-xylose <-> D-xylulose in the cytosol. xylose isomerase (EC 5.3.1.5), encoded by QOR44_RS02235 [WP_000148892.1] or SAG0105_RS115820.